One subsystem of output (mishakula-group/BioEMMA_article), a genome-scale metabolic model of an organism or community that the file does not name: 28 reactions and 19 genes.

1. (S)-malate:NAD+ oxidoreductase, EC 1.1.1.37
   NAD + L-Malate <=> H+ + NADH + Oxaloacetate  (cytosol)
   Genes: BJKHBEAE_03442

2. (S)-malate hydro-lyase (fumarate-forming), EC 4.2.1.2
   L-Malate <=> H2O + Fumarate  (cytosol)
   Genes: BJKHBEAE_00381 or BJKHBEAE_00382 or BJKHBEAE_01810 or BJKHBEAE_01828 or BJKHBEAE_02390

3. fumarate reductase, EC 1.3.5.1
   Fumarate + Menaquinol 8 => Succinate + Menaquinone 8  (cytosol)
   Genes: (BJKHBEAE_01130 or BJKHBEAE_01844 or BJKHBEAE_01845 or BJKHBEAE_03643) and BJKHBEAE_01842 and BJKHBEAE_01843

4. Succinate:CoA ligase (ADP-forming), EC 6.2.1.5
   ATP + CoA + Succinate <=> Phosphate + ADP + Succinyl-CoA  (cytosol)
   Genes: BJKHBEAE_03638 and BJKHBEAE_03639

5. 2-oxoglutarate synthase, EC 1.2.7.3
   H+ + CO2 + Succinyl-CoA + 2 Reducedferredoxin <=> 2-Oxoglutarate + CoA + 2 Oxidizedferredoxin  (cytosol)

6. pyruvate ferredoxin oxidoreductase, EC 1.2.7.1
   H+ + CO2 + Acetyl-CoA + 2 Reducedferredoxin <=> Pyruvate + CoA + 2 Oxidizedferredoxin  (cytosol)

7. fumarate reductase complex (i.e. FRD, involved in anaerobic respiration, repressed in aerobic respiration), EC 1.3.5.1
   Succinate + Ubiquinone-8 => Fumarate + Ubiquinol-8  (cytosol)
   Genes: (BJKHBEAE_01130 or BJKHBEAE_01844 or BJKHBEAE_01845 or BJKHBEAE_03643) and BJKHBEAE_01842 and BJKHBEAE_01843

8. fumarate reductase, EC 1.3.5.1
   Fumarate + 2-Demethylmenaquinol 8 => Succinate + 2-Demethylmenaquinone 8  (cytosol)
   Genes: (BJKHBEAE_01130 or BJKHBEAE_01844 or BJKHBEAE_01845 or BJKHBEAE_03643) and BJKHBEAE_01842 and BJKHBEAE_01843

9. Succinic dehydrogenase, EC 1.3.5.1
   Succinate + Ubiquinone-6 => Fumarate + Ubiquinol-6  (cytosol)
   Genes: (BJKHBEAE_01130 or BJKHBEAE_01844 or BJKHBEAE_01845 or BJKHBEAE_03643) and BJKHBEAE_01842 and BJKHBEAE_01843

10. fumarate reductase, EC 1.3.5.1
   Fumarate + Menaquinol6 => Succinate + Menaquinone6  (cytosol)
   Genes: (BJKHBEAE_01130 or BJKHBEAE_01844 or BJKHBEAE_01845 or BJKHBEAE_03643) and BJKHBEAE_01842 and BJKHBEAE_01843

11. succinate dehydrogenase (menaquinol 7:0 proton), EC 1.3.5.1
   Fumarate [cytosol] + mql7 [extracellular space] <=> Succinate [cytosol] + Menaquinone 7 [extracellular space]
   Genes: (BJKHBEAE_01130 or BJKHBEAE_01844 or BJKHBEAE_01845 or BJKHBEAE_03643) and BJKHBEAE_01842 and BJKHBEAE_01843

12. succinate dehydrogenase (methylmenaquinol 7: 0proton), EC 1.3.5.1
   Fumarate [cytosol] + methymenaquinol 7 [extracellular space] => Succinate [cytosol] + methylmenaquinone 7 [extracellular space]
   Genes: (BJKHBEAE_01130 or BJKHBEAE_01844 or BJKHBEAE_01845 or BJKHBEAE_03643) and BJKHBEAE_01842 and BJKHBEAE_01843

13. citrate hydroxymutase, EC 4.2.1.3
   Citrate <=> Isocitrate  (cytosol)
   Genes: BJKHBEAE_00632 or BJKHBEAE_01609 or BJKHBEAE_02924 or BJKHBEAE_03348

14. Isocitrate:NADP+ oxidoreductase (decarboxylating), EC 1.1.1.42
   NADP + Isocitrate => CO2 + NADPH + 2-Oxoglutarate  (cytosol)
   Genes: BJKHBEAE_01409

15. Isocitrate:NADP+ oxidoreductase (decarboxylating), EC 1.1.1.42
   NADP + Isocitrate <=> H+ + NADPH + Oxalosuccinate  (cytosol)
   Genes: BJKHBEAE_01409

16. oxalosuccinate carboxy-lyase (2-oxoglutarate-forming), EC 1.1.1.42
   H+ + Oxalosuccinate => CO2 + 2-Oxoglutarate  (cytosol)
   Genes: BJKHBEAE_01409

17. Isocitrate:NADP+ oxidoreductase, EC 1.1.1.42
   NADP + D-threo-Isocitric acid <=> H+ + NADPH + Oxalosuccinate  (cytosol)
   Genes: BJKHBEAE_01409

18. Isocitrate:NADP+ oxidoreductase, EC 1.1.1.42
   NADP + D-erythro-Isocitric acid <=> H+ + NADPH + Oxalosuccinate  (cytosol)
   Genes: BJKHBEAE_01409

19. isocitrate hydro-lyase (cis-aconitate-forming), EC 4.2.1.3
   Isocitrate <=> H2O + cis-Aconitate  (cytosol)
   Genes: BJKHBEAE_00632 or BJKHBEAE_01609 or BJKHBEAE_02924 or BJKHBEAE_03348

20. citrate hydro-lyase (cis-aconitate-forming), EC 4.2.1.3
   Citrate <=> H2O + cis-Aconitate  (cytosol)
   Genes: BJKHBEAE_00632 or BJKHBEAE_01609 or BJKHBEAE_02924 or BJKHBEAE_03348

21. isocitrate hydro-lyase (cis-aconitate-forming), EC 4.2.1.3
   D-threo-Isocitric acid <=> H2O + cis-Aconitate  (cytosol)
   Genes: BJKHBEAE_00632 or BJKHBEAE_01609 or BJKHBEAE_02924 or BJKHBEAE_03348

22. isocitrate hydro-lyase (cis-aconitate-forming), EC 4.2.1.3
   D-erythro-Isocitric acid <=> H2O + cis-Aconitate  (cytosol)
   Genes: BJKHBEAE_00632 or BJKHBEAE_01609 or BJKHBEAE_02924 or BJKHBEAE_03348

23. Itaconate:CoA ligase (ADP-forming), EC 6.2.1.5
   H+ + ATP + CoA + Itaconate <=> Phosphate + ADP + Itaconyl-CoA  (cytosol)
   Genes: BJKHBEAE_03638 and BJKHBEAE_03639

24. 3-(3,5-Diiodo-4-hydroxyphenyl)lactate:NAD+ oxidoreductase, EC 1.1.1.37
   NAD + 3-(3,5-Diiodo-4-hydroxyphenyl)lactate <=> H+ + NADH + 3,5-Diiodo-4-hydroxyphenylpyruvate  (cytosol)
   Genes: BJKHBEAE_03442

25. citrate hydroxymutase, EC 4.2.1.3
   Citrate <=> D-threo-Isocitric acid  (cytosol)
   Genes: BJKHBEAE_00632 or BJKHBEAE_01609 or BJKHBEAE_02924 or BJKHBEAE_03348

26. Isocitrate:NADP+ oxidoreductase (decarboxylating), EC 1.1.1.42
   NADP + D-threo-Isocitric acid => CO2 + NADPH + 2-Oxoglutarate  (cytosol)
   Genes: BJKHBEAE_01409

27. citrate hydroxymutase, EC 4.2.1.3
   Citrate <=> D-erythro-Isocitric acid  (cytosol)
   Genes: BJKHBEAE_00632 or BJKHBEAE_01609 or BJKHBEAE_02924 or BJKHBEAE_03348

28. Isocitrate:NADP+ oxidoreductase (decarboxylating), EC 1.1.1.42
   NADP + D-erythro-Isocitric acid => CO2 + NADPH + 2-Oxoglutarate  (cytosol)
   Genes: BJKHBEAE_01409

Genes: BJKHBEAE_01409, BJKHBEAE_03442, BJKHBEAE_03638, BJKHBEAE_03639, BJKHBEAE_00381, BJKHBEAE_00382, BJKHBEAE_01810, BJKHBEAE_01828, BJKHBEAE_02390, BJKHBEAE_00632, BJKHBEAE_01609, BJKHBEAE_02924, BJKHBEAE_03348, BJKHBEAE_01130, BJKHBEAE_01844, BJKHBEAE_01845, BJKHBEAE_03643, BJKHBEAE_01842, BJKHBEAE_01843

Subsystem: reductive TCA cycle I